One subsystem of Escherichia coli (bioasp/precursor), a genome-scale metabolic model of Escherichia coli: 3 reactions.
The model file names no subsystems; reactions are grouped by the subsystem or pathway that their identifiers have in BiGG, VMH, KEGG or MetaCyc, so a group may be only a fragment of its pathway.

1. phosphoenolpyruvate carboxykinase (ATP)
   oxaloacetate -> phosphoenolpyruvate  (NA)

2. malate dehydrogenase (oxaloacetate-decarboxylating) (NADP+)
   (S)-malate -> pyruvate  (NA)

3. pyruvate, water dikinase
   pyruvate -> phosphoenolpyruvate  (NA)

Subsystem: gluconeogenesis I